Pathway: Metabolic pathways - Corynebacterium xerosis (part 1 of 6)
KEGG pathway cxe01100
Organism: Corynebacterium xerosis (Prokaryotes > Bacteria > Actinomycetota > Corynebacterium)
The steps and any description are KEGG's general ones. This genome's genes are matched to them by orthology.
Only part of this genome's gene assignments is listed here.
Class: Pathway map

Citrate cycle (TCA cycle, Krebs cycle) (module M00009, complete in this genome)
(1) Acetyl-CoA + Oxaloacetate <=> Citrate. Citrate + CoA <=> Acetyl-CoA + H2O + Oxaloacetate (R00351, EC 2.3.3.1). Catalysed by citrate synthase: FOB82_03255.
(2) Citrate <=> Isocitrate. Citrate <=> cis-Aconitate + H2O (R01325, EC 4.2.1.3). Catalysed by aconitate hydratase A / 2-methylisocitrate dehydratase: acnA (FOB82_12200). Then: Isocitrate <=> cis-Aconitate + H2O (R01900, EC 4.2.1.3). Catalysed by aconitate hydratase A / 2-methylisocitrate dehydratase: acnA. Alternatively: Citrate <=> Isocitrate (R01324, EC 4.2.1.3). Catalysed by aconitate hydratase A / 2-methylisocitrate dehydratase: acnA.
(3) Isocitrate <=> 2-Oxoglutarate. Isocitrate + NADP+ <=> Oxalosuccinate + NADPH + H+ (R01899, EC 1.1.1.42). Catalysed by isocitrate dehydrogenase: FOB82_07765. Then: Oxalosuccinate <=> 2-Oxoglutarate + CO2 (R00268, EC 1.1.1.42). Catalysed by isocitrate dehydrogenase: FOB82_07765. Alternatively: Isocitrate + NADP+ <=> 2-Oxoglutarate + CO2 + NADPH + H+ (R00267, EC 1.1.1.42). Catalysed by isocitrate dehydrogenase: FOB82_07765.
(4) 2-Oxoglutarate + Enzyme N6-(lipoyl)lysine => [Dihydrolipoyllysine-residue succinyltransferase] S-succinyldihydrolipoyllysine. 2-Oxoglutarate + Thiamin diphosphate <=> 3-Carboxy-1-hydroxypropyl-ThPP + CO2 (R00621, EC 1.2.4.2). Catalysed by multifunctional 2-oxoglutarate metabolism enzyme: FOB82_09505. Then: 3-Carboxy-1-hydroxypropyl-ThPP + Enzyme N6-(lipoyl)lysine <=> [Dihydrolipoyllysine-residue succinyltransferase] S-succinyldihydrolipoyllysine + Thiamin diphosphate (R03316, EC 1.2.4.2). Catalysed by multifunctional 2-oxoglutarate metabolism enzyme: FOB82_09505. Alternatively: 2-Oxoglutarate + Enzyme N6-(lipoyl)lysine <=> [Dihydrolipoyllysine-residue succinyltransferase] S-succinyldihydrolipoyllysine + CO2 (R01700, EC 1.2.4.2). Catalysed by multifunctional 2-oxoglutarate metabolism enzyme: FOB82_09505.
(5) [Dihydrolipoyllysine-residue succinyltransferase] S-succinyldihydrolipoyllysine => Succinyl-CoA + Enzyme N6-(dihydrolipoyl)lysine. Succinyl-CoA + Enzyme N6-(dihydrolipoyl)lysine <=> CoA + [Dihydrolipoyllysine-residue succinyltransferase] S-succinyldihydrolipoyllysine (R02570, EC 2.3.1.61). Catalysed by multifunctional 2-oxoglutarate metabolism enzyme: FOB82_09505.
(6) Enzyme N6-(dihydrolipoyl)lysine <=> Enzyme N6-(lipoyl)lysine. Enzyme N6-(dihydrolipoyl)lysine + NAD+ <=> Enzyme N6-(lipoyl)lysine + NADH + H+ (R07618, EC 1.8.1.4). Catalysed by dihydrolipoyl dehydrogenase: lpdA (FOB82_06750).
(7) Succinyl-CoA <=> Succinate. Succinyl-CoA + Acetate <=> Acetyl-CoA + Succinate (R10343, EC 2.8.3.18). Catalysed by succinyl-CoA:acetate CoA-transferase: FOB82_02320, FOB82_10180.
(8) Succinate <=> Fumarate. Quinone + Succinate <=> Hydroquinone + Fumarate (R02164, EC 1.3.5.1). Catalysed by succinate dehydrogenase flavoprotein subunit: sdhA (FOB82_06795); succinate dehydrogenase iron-sulfur subunit: FOB82_06800; succinate dehydrogenase cytochrome b subunit: FOB82_06790.
(9) Fumarate <=> (S)-Malate. (S)-Malate <=> Fumarate + H2O (R01082, EC 4.2.1.2). Catalysed by fumarate hydratase, class II: FOB82_01820.
(10) (S)-Malate <=> Oxaloacetate. (S)-Malate + NAD+ <=> Oxaloacetate + NADH + H+ (R00342, EC 1.1.1.37). Catalysed by malate dehydrogenase: FOB82_08755. Alternatively: (S)-Malate + Quinone <=> Oxaloacetate + Hydroquinone (R00361, EC 1.1.5.4). Catalysed by malate dehydrogenase (quinone): mqo (FOB82_10950).

Tetrahydrofolate biosynthesis, GTP => THF (module M00126, complete in this genome)
(1) GTP <=> Formamidopyrimidine nucleoside triphosphate. GTP + H2O <=> Formamidopyrimidine nucleoside triphosphate (R00428, EC 3.5.4.16). Catalysed by GTP cyclohydrolase IA: folE (FOB82_04150).
(2) Formamidopyrimidine nucleoside triphosphate <=> 2,5-Diaminopyrimidine nucleoside triphosphate. Formamidopyrimidine nucleoside triphosphate + H2O <=> 2,5-Diaminopyrimidine nucleoside triphosphate + Formate (R05046, EC 3.5.4.16). Catalysed by GTP cyclohydrolase IA: folE.
(3) 2,5-Diaminopyrimidine nucleoside triphosphate <=> 2,5-Diamino-6-(5'-triphosphoryl-3',4'-trihydroxy-2'-oxopentyl)-amino-4-oxopyrimidine (R05048, EC 3.5.4.16). Catalysed by GTP cyclohydrolase IA: folE.
(4) 2,5-Diamino-6-(5'-triphosphoryl-3',4'-trihydroxy-2'-oxopentyl)-amino-4-oxopyrimidine <=> 7,8-Dihydroneopterin 3'-triphosphate. 7,8-Dihydroneopterin 3'-triphosphate + H2O <=> 2,5-Diamino-6-(5'-triphosphoryl-3',4'-trihydroxy-2'-oxopentyl)-amino-4-oxopyrimidine (R04639, EC 3.5.4.16). Catalysed by GTP cyclohydrolase IA: folE.
(5) 7,8-Dihydroneopterin 3'-triphosphate <=> Dihydroneopterin phosphate. Reaction R04638.
(6) Dihydroneopterin phosphate <=> 7,8-Dihydroneopterin. Reaction R04621.
* Alternative to steps 5-6: 7,8-Dihydroneopterin 3'-triphosphate <=> 7,8-Dihydroneopterin. 7,8-Dihydroneopterin 3'-triphosphate + 3 H2O <=> 7,8-Dihydroneopterin + 3 Orthophosphate (R04620, EC 3.1.3.1). Catalysed by alkaline phosphatase D: FOB82_05130.
(7) 7,8-Dihydroneopterin <=> 6-(Hydroxymethyl)-7,8-dihydropterin. 7,8-Dihydroneopterin <=> Glycolaldehyde + 6-(Hydroxymethyl)-7,8-dihydropterin (R03504, EC 4.1.2.25). Catalysed by 7,8-dihydroneopterin aldolase/epimerase/oxygenase: folB (FOB82_04140).
(8) 6-(Hydroxymethyl)-7,8-dihydropterin <=> 6-Hydroxymethyl-7,8-dihydropterin diphosphate. ATP + 6-(Hydroxymethyl)-7,8-dihydropterin <=> AMP + 6-Hydroxymethyl-7,8-dihydropterin diphosphate (R03503, EC 2.7.6.3). Catalysed by 2-amino-4-hydroxy-6-hydroxymethyldihydropteridine diphosphokinase: folK (FOB82_04135).
(9) From the product of step 7: 6-(Hydroxymethyl)-7,8-dihydropterin <=> Dihydropteroate. 6-(Hydroxymethyl)-7,8-dihydropterin + 4-Aminobenzoate <=> Dihydropteroate + H2O (R03066, EC 2.5.1.15). Catalysed by dihydropteroate synthase: folP (FOB82_04145), folP (FOB82_09360).
(10) From the product of step 8: 6-Hydroxymethyl-7,8-dihydropterin diphosphate <=> Dihydropteroate. 6-Hydroxymethyl-7,8-dihydropterin diphosphate + 4-Aminobenzoate <=> Diphosphate + Dihydropteroate (R03067, EC 2.5.1.15). Catalysed by dihydropteroate synthase: folP.
(11) Dihydropteroate <=> Dihydrofolate. ATP + Dihydropteroate + L-Glutamate <=> ADP + Orthophosphate + Dihydrofolate (R02237, EC 6.3.2.12, 6.3.2.17). Catalysed by dihydrofolate synthase / folylpolyglutamate synthase: FOB82_08765.
(12) Dihydrofolate <=> Tetrahydrofolate. Tetrahydrofolate + NAD+ <=> Dihydrofolate + NADH + H+ (R00936, EC 1.5.1.3). Catalysed by dihydrofolate reductase: FOB82_07865. Alternatively: Tetrahydrofolate + NADP+ <=> Dihydrofolate + NADPH + H+ (R00939, EC 1.5.1.3). Catalysed by dihydrofolate reductase: FOB82_07865.

De novo purine biosynthesis, PRPP + glutamine => IMP (module M00048, complete in this genome)
(1) 5-Phospho-alpha-D-ribose 1-diphosphate + L-Glutamine <=> 5-Phosphoribosylamine. 5-Phosphoribosylamine + Diphosphate + L-Glutamate <=> L-Glutamine + 5-Phospho-alpha-D-ribose 1-diphosphate + H2O (R01072, EC 2.4.2.14). Catalysed by amidophosphoribosyltransferase: FOB82_03640.
(2) 5-Phosphoribosylamine <=> 5'-Phosphoribosylglycinamide. ATP + 5-Phosphoribosylamine + Glycine <=> ADP + Orthophosphate + 5'-Phosphoribosylglycinamide (R04144, EC 6.3.4.13). Catalysed by phosphoribosylamine---glycine ligase: purD (FOB82_03810).
(3) 5'-Phosphoribosylglycinamide <=> 5'-Phosphoribosyl-N-formylglycinamide. 10-Formyltetrahydrofolate + 5'-Phosphoribosylglycinamide <=> Tetrahydrofolate + 5'-Phosphoribosyl-N-formylglycinamide (R04325, EC 2.1.2.2). Catalysed by phosphoribosylglycinamide formyltransferase 1: FOB82_07940. Alternatively: Formate + ATP + 5'-Phosphoribosylglycinamide <=> ADP + Orthophosphate + 5'-Phosphoribosyl-N-formylglycinamide (R06974, EC 6.3.1.21). Catalysed by phosphoribosylglycinamide formyltransferase 2: purT (FOB82_04490).
(4) 5'-Phosphoribosyl-N-formylglycinamide <=> 2-(Formamido)-N1-(5'-phosphoribosyl)acetamidine. ATP + 5'-Phosphoribosyl-N-formylglycinamide + L-Glutamine + H2O <=> ADP + Orthophosphate + 2-(Formamido)-N1-(5'-phosphoribosyl)acetamidine + L-Glutamate (R04463, EC 6.3.5.3). Catalysed by phosphoribosylformylglycinamidine synthase subunit PurS: purS (FOB82_03695); phosphoribosylformylglycinamidine synthase subunit PurQ / glutaminase: purQ (FOB82_03690); phosphoribosylformylglycinamidine synthase subunit PurL: purL (FOB82_03685).
(5) 2-(Formamido)-N1-(5'-phosphoribosyl)acetamidine <=> Aminoimidazole ribotide. ATP + 2-(Formamido)-N1-(5'-phosphoribosyl)acetamidine <=> ADP + Orthophosphate + Aminoimidazole ribotide (R04208, EC 6.3.3.1). Catalysed by phosphoribosylformylglycinamidine cyclo-ligase: FOB82_03635.
(6) Aminoimidazole ribotide <=> 5-Carboxyamino-1-(5-phospho-D-ribosyl)imidazole. ATP + Aminoimidazole ribotide + HCO3- <=> ADP + Orthophosphate + 5-Carboxyamino-1-(5-phospho-D-ribosyl)imidazole (R07404, EC 6.3.4.18). Catalysed by 5-(carboxyamino)imidazole ribonucleotide synthase: FOB82_02805.
(7) 5-Carboxyamino-1-(5-phospho-D-ribosyl)imidazole <=> 1-(5-Phospho-D-ribosyl)-5-amino-4-imidazolecarboxylate (R07405, EC 5.4.99.18). Catalysed by 5-(carboxyamino)imidazole ribonucleotide mutase: purE (FOB82_02800).
(8) 1-(5-Phospho-D-ribosyl)-5-amino-4-imidazolecarboxylate <=> 1-(5'-Phosphoribosyl)-5-amino-4-(N-succinocarboxamide)-imidazole. ATP + 1-(5-Phospho-D-ribosyl)-5-amino-4-imidazolecarboxylate + L-Aspartate <=> ADP + Orthophosphate + 1-(5'-Phosphoribosyl)-5-amino-4-(N-succinocarboxamide)-imidazole (R04591, EC 6.3.2.6). Catalysed by phosphoribosylaminoimidazole-succinocarboxamide synthase: FOB82_03725.
(9) 1-(5'-Phosphoribosyl)-5-amino-4-(N-succinocarboxamide)-imidazole <=> 1-(5'-Phosphoribosyl)-5-amino-4-imidazolecarboxamide. 1-(5'-Phosphoribosyl)-5-amino-4-(N-succinocarboxamide)-imidazole <=> Fumarate + 1-(5'-Phosphoribosyl)-5-amino-4-imidazolecarboxamide (R04559, EC 4.3.2.2). Catalysed by adenylosuccinate lyase: FOB82_03790.
(10) 1-(5'-Phosphoribosyl)-5-amino-4-imidazolecarboxamide <=> 1-(5'-Phosphoribosyl)-5-formamido-4-imidazolecarboxamide. 10-Formyltetrahydrofolate + 1-(5'-Phosphoribosyl)-5-amino-4-imidazolecarboxamide <=> Tetrahydrofolate + 1-(5'-Phosphoribosyl)-5-formamido-4-imidazolecarboxamide (R04560, EC 2.1.2.3). Catalysed by phosphoribosylaminoimidazolecarboxamide formyltransferase / IMP cyclohydrolase: purH (FOB82_07945).
(11) 1-(5'-Phosphoribosyl)-5-formamido-4-imidazolecarboxamide <=> IMP. IMP + H2O <=> 1-(5'-Phosphoribosyl)-5-formamido-4-imidazolecarboxamide (R01127, EC 3.5.4.10). Catalysed by phosphoribosylaminoimidazolecarboxamide formyltransferase / IMP cyclohydrolase: purH.

Pentose phosphate pathway (Pentose phosphate cycle) (module M00004, complete in this genome)
(1) beta-D-Glucose 6-phosphate <=> D-Glucono-1,5-lactone 6-phosphate. beta-D-Glucose 6-phosphate + NADP+ <=> D-Glucono-1,5-lactone 6-phosphate + NADPH + H+ (R02736, EC 1.1.1.363, 1.1.1.49). Catalysed by glucose-6-phosphate 1-dehydrogenase: FOB82_12080. Alternatively: beta-D-Glucose 6-phosphate + NAD+ <=> D-Glucono-1,5-lactone 6-phosphate + NADH + H+ (R10907, EC 1.1.1.363). Catalysed by glucose-6-phosphate 1-dehydrogenase: FOB82_12080.
(2) D-Glucono-1,5-lactone 6-phosphate <=> 6-Phospho-D-gluconate. D-Glucono-1,5-lactone 6-phosphate + H2O <=> 6-Phospho-D-gluconate (R02035, EC 3.1.1.31). Catalysed by 6-phosphogluconolactonase: pgl (FOB82_12070).
(3) 6-Phospho-D-gluconate <=> D-Ribulose 5-phosphate. 6-Phospho-D-gluconate + NADP+ <=> D-Ribulose 5-phosphate + CO2 + NADPH + H+ (R01528, EC 1.1.1.44). Catalysed by 6-phosphogluconate dehydrogenase: gndA (FOB82_12700). Alternatively: 6-Phospho-D-gluconate + NAD+ <=> D-Ribulose 5-phosphate + CO2 + NADH + H+ (R10221, EC 1.1.1.343). Catalysed by 6-phosphogluconate dehydrogenase: gndA.
(4) D-Ribulose 5-phosphate <=> D-Xylulose 5-phosphate (R01529, EC 5.1.3.1). Catalysed by ribulose-phosphate 3-epimerase: rpe (FOB82_11995).
(5) From the product of step 3: D-Ribulose 5-phosphate <=> D-Ribose 5-phosphate. D-Ribose 5-phosphate <=> D-Ribulose 5-phosphate (R01056, EC 5.3.1.6). Catalysed by ribose 5-phosphate isomerase B: FOB82_08675.
(6) D-Ribose 5-phosphate + D-Xylulose 5-phosphate <=> Sedoheptulose 7-phosphate + D-Glyceraldehyde 3-phosphate. Sedoheptulose 7-phosphate + D-Glyceraldehyde 3-phosphate <=> D-Ribose 5-phosphate + D-Xylulose 5-phosphate (R01641, EC 2.2.1.1). Catalysed by transketolase: FOB82_12090.
(7) Sedoheptulose 7-phosphate + D-Glyceraldehyde 3-phosphate <=> D-Erythrose 4-phosphate + D-Fructose 6-phosphate (R08575, EC 2.2.1.2). Catalysed by transaldolase: tal (FOB82_12085).
(8) D-Erythrose 4-phosphate + D-Xylulose 5-phosphate <=> D-Fructose 6-phosphate + D-Glyceraldehyde 3-phosphate. D-Fructose 6-phosphate + D-Glyceraldehyde 3-phosphate <=> D-Erythrose 4-phosphate + D-Xylulose 5-phosphate (R01067, EC 2.2.1.1). Catalysed by transketolase: FOB82_12090.
(9) D-Fructose 6-phosphate <=> alpha-D-Glucose 6-phosphate. alpha-D-Glucose 6-phosphate <=> D-Fructose 6-phosphate (R13199, EC 5.3.1.9). Catalysed by glucose-6-phosphate isomerase: FOB82_07890.
(10) alpha-D-Glucose 6-phosphate <=> beta-D-Glucose 6-phosphate (R02739, EC 5.3.1.9). Catalysed by glucose-6-phosphate isomerase: FOB82_07890.

Glycolysis (Embden-Meyerhof pathway), glucose => pyruvate (module M00001, complete in this genome)
(1) alpha-D-Glucose <=> alpha-D-Glucose 6-phosphate. ATP + alpha-D-Glucose <=> ADP + alpha-D-Glucose 6-phosphate (R01786, EC 2.7.1.2). Catalysed by glucokinase: FOB82_00840. Alternatively: Polyphosphate + alpha-D-Glucose <=> Polyphosphate + alpha-D-Glucose 6-phosphate (R02189, EC 2.7.1.63). Catalysed by polyphosphate glucokinase: FOB82_11525.
(2) alpha-D-Glucose 6-phosphate <=> D-Fructose 6-phosphate. Reaction R13199 (FOB82_07890), as in step 9 of module M00004.
(3) D-Fructose 6-phosphate <=> D-Fructose 1,6-bisphosphate. ATP + D-Fructose 6-phosphate <=> ADP + D-Fructose 1,6-bisphosphate (R00756, EC 2.7.1.11). Catalysed by ATP-dependent phosphofructokinase / diphosphate-dependent phosphofructokinase: FOB82_10030.
(4) D-Fructose 1,6-bisphosphate <=> Glycerone phosphate + D-Glyceraldehyde 3-phosphate (R01068, EC 4.1.2.13). Catalysed by fructose-bisphosphate aldolase, class I: FOB82_04605.
(5) Glycerone phosphate <=> D-Glyceraldehyde 3-phosphate. D-Glyceraldehyde 3-phosphate <=> Glycerone phosphate (R01015, EC 5.3.1.1). Catalysed by triosephosphate isomerase (TIM): FOB82_12055.
(6) D-Glyceraldehyde 3-phosphate <=> 3-Phospho-D-glyceroyl phosphate. D-Glyceraldehyde 3-phosphate + Orthophosphate + NAD+ <=> 3-Phospho-D-glyceroyl phosphate + NADH + H+ (R01061, EC 1.2.1.12, 1.2.1.59). Catalysed by glyceraldehyde 3-phosphate dehydrogenase (phosphorylating): FOB82_02150, gap (FOB82_12045); glyceraldehyde-3-phosphate dehydrogenase (NAD(P)+) (phosphorylating): FOB82_06210. Alternatively: D-Glyceraldehyde 3-phosphate + Orthophosphate + NADP+ <=> 3-Phospho-D-glyceroyl phosphate + NADPH + H+ (R01063, EC 1.2.1.59). Catalysed by glyceraldehyde-3-phosphate dehydrogenase (NAD(P)+) (phosphorylating): FOB82_06210.
(7) 3-Phospho-D-glyceroyl phosphate <=> 3-Phospho-D-glycerate. ATP + 3-Phospho-D-glycerate <=> ADP + 3-Phospho-D-glyceroyl phosphate (R01512, EC 2.7.2.3). Catalysed by phosphoglycerate kinase: pgk (FOB82_12050).
(8) 3-Phospho-D-glycerate <=> 2-Phospho-D-glycerate. 2-Phospho-D-glycerate <=> 3-Phospho-D-glycerate (R01518, EC 5.4.2.11). Catalysed by 2,3-bisphosphoglycerate-dependent phosphoglycerate mutase: FOB82_06870.
(9) 2-Phospho-D-glycerate <=> Phosphoenolpyruvate. 2-Phospho-D-glycerate <=> Phosphoenolpyruvate + H2O (R00658, EC 4.2.1.11). Catalysed by enolase 1/2/3: FOB82_02085.
(10) Phosphoenolpyruvate <=> Pyruvate. ATP + Pyruvate <=> ADP + Phosphoenolpyruvate (R00200, EC 2.7.1.40). Catalysed by pyruvate kinase: pyk (FOB82_00330), FOB82_05030.

Valine/isoleucine biosynthesis, pyruvate => valine / 2-oxobutanoate => isoleucine (module M00019, complete in this genome)
(1) Pyruvate <=> (S)-2-Acetolactate. (S)-2-Acetolactate + CO2 <=> 2 Pyruvate (R00226, EC 2.2.1.6). Catalysed by acetolactate synthase I/II/III large subunit: FOB82_01045, FOB82_10115; acetolactate synthase I/III small subunit: ilvN (FOB82_10120).
(2) (S)-2-Acetolactate <=> 3-Hydroxy-3-methyl-2-oxobutanoic acid (R05071, EC 1.1.1.86). Catalysed by ketol-acid reductoisomerase: ilvC (FOB82_10125).
(3) 3-Hydroxy-3-methyl-2-oxobutanoic acid => (R)-2,3-Dihydroxy-3-methylbutanoate. (R)-2,3-Dihydroxy-3-methylbutanoate + NADP+ <=> 3-Hydroxy-3-methyl-2-oxobutanoic acid + NADPH + H+ (R04440, EC 1.1.1.86). Catalysed by ketol-acid reductoisomerase: ilvC.
* Alternative to steps 2-3: (S)-2-Acetolactate => (R)-2,3-Dihydroxy-3-methylbutanoate. (R)-2,3-Dihydroxy-3-methylbutanoate + NADP+ <=> (S)-2-Acetolactate + NADPH + H+ (R04439, EC 1.1.1.86). Catalysed by ketol-acid reductoisomerase: ilvC.
(4) (R)-2,3-Dihydroxy-3-methylbutanoate <=> 3-Methyl-2-oxobutanoic acid. (R)-2,3-Dihydroxy-3-methylbutanoate <=> 3-Methyl-2-oxobutanoic acid + H2O (R04441, EC 4.2.1.9). Catalysed by dihydroxy-acid dehydratase: ilvD (FOB82_10100).
(5) 3-Methyl-2-oxobutanoic acid <=> L-Valine. L-Valine + 2-Oxoglutarate <=> 3-Methyl-2-oxobutanoic acid + L-Glutamate (R01214, EC 2.6.1.42). Catalysed by branched-chain amino acid aminotransferase: FOB82_00950.
(6) New starting compound: 2-Oxobutanoate <=> (S)-2-Aceto-2-hydroxybutanoate. Pyruvate + 2-Oxobutanoate <=> (S)-2-Aceto-2-hydroxybutanoate + CO2 (R08648, EC 2.2.1.6). Catalysed by acetolactate synthase I/II/III large subunit: FOB82_01045, FOB82_10115; acetolactate synthase I/III small subunit: ilvN.
(7) (S)-2-Aceto-2-hydroxybutanoate <=> (R)-3-Hydroxy-3-methyl-2-oxopentanoate (R05069, EC 1.1.1.86). Catalysed by ketol-acid reductoisomerase: ilvC.
(8) (R)-3-Hydroxy-3-methyl-2-oxopentanoate => (R)-2,3-Dihydroxy-3-methylpentanoate. (R)-2,3-Dihydroxy-3-methylpentanoate + NADP+ <=> (R)-3-Hydroxy-3-methyl-2-oxopentanoate + NADPH + H+ (R05068, EC 1.1.1.86). Catalysed by ketol-acid reductoisomerase: ilvC.
(9) (R)-2,3-Dihydroxy-3-methylpentanoate <=> (S)-3-Methyl-2-oxopentanoic acid. (R)-2,3-Dihydroxy-3-methylpentanoate <=> (S)-3-Methyl-2-oxopentanoic acid + H2O (R05070, EC 4.2.1.9). Catalysed by dihydroxy-acid dehydratase: ilvD.
(10) (S)-3-Methyl-2-oxopentanoic acid <=> L-Isoleucine. L-Isoleucine + 2-Oxoglutarate <=> (S)-3-Methyl-2-oxopentanoic acid + L-Glutamate (R02199, EC 2.6.1.42). Catalysed by branched-chain amino acid aminotransferase: FOB82_00950.

Histidine biosynthesis, PRPP => histidine (module M00026, complete in this genome)
(1) 5-Phospho-alpha-D-ribose 1-diphosphate <=> 1-(5-Phospho-D-ribosyl)-ATP. 1-(5-Phospho-D-ribosyl)-ATP + Diphosphate <=> ATP + 5-Phospho-alpha-D-ribose 1-diphosphate (R01071, EC 2.4.2.17). Catalysed by ATP phosphoribosyltransferase: FOB82_12375.
(2) 1-(5-Phospho-D-ribosyl)-ATP <=> Phosphoribosyl-AMP. 1-(5-Phospho-D-ribosyl)-ATP + H2O <=> Phosphoribosyl-AMP + Diphosphate (R04035, EC 3.6.1.31). Catalysed by phosphoribosyl-ATP pyrophosphohydrolase: FOB82_12370.
(3) Phosphoribosyl-AMP <=> 5-(5-Phospho-D-ribosylaminoformimino)-1-(5-phosphoribosyl)-imidazole-4-carboxamide. Phosphoribosyl-AMP + H2O <=> 5-(5-Phospho-D-ribosylaminoformimino)-1-(5-phosphoribosyl)-imidazole-4-carboxamide (R04037, EC 3.5.4.19). Catalysed by phosphoribosyl-AMP cyclohydrolase: hisI (FOB82_00365).
(4) 5-(5-Phospho-D-ribosylaminoformimino)-1-(5-phosphoribosyl)-imidazole-4-carboxamide <=> N-(5'-Phospho-D-1'-ribulosylformimino)-5-amino-1-(5''-phospho-D-ribosyl)-4-imidazolecarboxamide (R04640, EC 5.3.1.16). Catalysed by phosphoribosyl isomerase A: priA (FOB82_00380).
(5) N-(5'-Phospho-D-1'-ribulosylformimino)-5-amino-1-(5''-phospho-D-ribosyl)-4-imidazolecarboxamide <=> D-erythro-1-(Imidazol-4-yl)glycerol 3-phosphate. N-(5'-Phospho-D-1'-ribulosylformimino)-5-amino-1-(5''-phospho-D-ribosyl)-4-imidazolecarboxamide + L-Glutamine <=> D-erythro-1-(Imidazol-4-yl)glycerol 3-phosphate + 1-(5'-Phosphoribosyl)-5-amino-4-imidazolecarboxamide + L-Glutamate (R04558, EC 4.3.2.10). Catalysed by imidazole glycerol-phosphate synthase subunit HisF: hisF (FOB82_00370); imidazole glycerol-phosphate synthase subunit HisH: hisH (FOB82_00385).
(6) D-erythro-1-(Imidazol-4-yl)glycerol 3-phosphate <=> 3-(Imidazol-4-yl)-2-oxopropyl phosphate. D-erythro-1-(Imidazol-4-yl)glycerol 3-phosphate <=> 3-(Imidazol-4-yl)-2-oxopropyl phosphate + H2O (R03457, EC 4.2.1.19). Catalysed by imidazoleglycerol-phosphate dehydratase: hisB (FOB82_00410).
(7) 3-(Imidazol-4-yl)-2-oxopropyl phosphate <=> L-Histidinol phosphate. L-Histidinol phosphate + 2-Oxoglutarate <=> 3-(Imidazol-4-yl)-2-oxopropyl phosphate + L-Glutamate (R03243, EC 2.6.1.9). Catalysed by histidinol-phosphate aminotransferase: FOB82_00415, FOB82_01170, FOB82_06115.
(8) L-Histidinol phosphate <=> L-Histidinol. L-Histidinol phosphate + H2O <=> L-Histidinol + Orthophosphate (R03013, EC 3.1.3.15). Catalysed by histidinol-phosphatase: hisN (FOB82_02305).
(9) L-Histidinol <=> L-Histidinal. L-Histidinol + NAD+ <=> L-Histidinal + NADH + H+ (R03012, EC 1.1.1.23). Catalysed by histidinol dehydrogenase: hisD (FOB82_00420).
(10) L-Histidinal <=> L-Histidine. L-Histidinal + H2O + NAD+ <=> L-Histidine + NADH + H+ (R01163, EC 1.1.1.23). Catalysed by histidinol dehydrogenase: hisD.

Gluconeogenesis, oxaloacetate => fructose-6P (module M00003, complete in this genome)
(1) Oxaloacetate <=> Phosphoenolpyruvate. GTP + Oxaloacetate <=> GDP + Phosphoenolpyruvate + CO2 (R00431, EC 4.1.1.32). Catalysed by phosphoenolpyruvate carboxykinase (GTP): FOB82_04815. Alternatively: ITP + Oxaloacetate <=> IDP + Phosphoenolpyruvate + CO2 (R00726, EC 4.1.1.32). Catalysed by phosphoenolpyruvate carboxykinase (GTP): FOB82_04815.
(2) Phosphoenolpyruvate <=> 2-Phospho-D-glycerate. Reaction R00658 (FOB82_02085), as in step 9 of module M00001.
(3) 2-Phospho-D-glycerate <=> 3-Phospho-D-glycerate. Reaction R01518 (FOB82_06870), as in step 8 of module M00001.
(4) 3-Phospho-D-glycerate <=> 3-Phospho-D-glyceroyl phosphate. Reaction R01512 (pgk), as in step 7 of module M00001.
(5) 3-Phospho-D-glyceroyl phosphate <=> D-Glyceraldehyde 3-phosphate. Reaction R01061 (FOB82_02150, gap, FOB82_06210), as in step 6 of module M00001. Alternatively: Reaction R01063 (FOB82_06210), as in step 6 of module M00001.
(6) D-Glyceraldehyde 3-phosphate <=> Glycerone phosphate. Reaction R01015 (FOB82_12055), as in step 5 of module M00001.
(7) Glycerone phosphate + D-Glyceraldehyde 3-phosphate <=> D-Fructose 1,6-bisphosphate. Reaction R01068 (FOB82_04605), as in step 4 of module M00001.
(8) D-Fructose 1,6-bisphosphate <=> D-Fructose 6-phosphate. D-Fructose 1,6-bisphosphate + H2O <=> D-Fructose 6-phosphate + Orthophosphate (R00762, EC 3.1.3.11). Catalysed by fructose-1,6-bisphosphatase II: glpX (FOB82_01815).

Lysine biosynthesis, succinyl-DAP pathway, aspartate => lysine (module M00016, complete in this genome)
(1) L-Aspartate <=> 4-Phospho-L-aspartate. ATP + L-Aspartate <=> ADP + 4-Phospho-L-aspartate (R00480, EC 2.7.2.4). Catalysed by aspartate kinase: FOB82_06445.
(2) 4-Phospho-L-aspartate <=> L-Aspartate 4-semialdehyde. L-Aspartate 4-semialdehyde + Orthophosphate + NADP+ <=> 4-Phospho-L-aspartate + NADPH + H+ (R02291, EC 1.2.1.11). Catalysed by aspartate-semialdehyde dehydrogenase: FOB82_06450.
(3) L-Aspartate 4-semialdehyde <=> (2S,4S)-4-Hydroxy-2,3,4,5-tetrahydrodipicolinate. L-Aspartate 4-semialdehyde + Pyruvate <=> (2S,4S)-4-Hydroxy-2,3,4,5-tetrahydrodipicolinate + H2O (R10147, EC 4.3.3.7). Catalysed by 4-hydroxy-tetrahydrodipicolinate synthase: dapA (FOB82_11185).
(4) (2S,4S)-4-Hydroxy-2,3,4,5-tetrahydrodipicolinate <=> 2,3,4,5-Tetrahydrodipicolinate. 2,3,4,5-Tetrahydrodipicolinate + NAD+ + H2O <=> (2S,4S)-4-Hydroxy-2,3,4,5-tetrahydrodipicolinate + NADH + H+ (R04198, EC 1.17.1.8). Catalysed by 4-hydroxy-tetrahydrodipicolinate reductase: FOB82_11175. Alternatively: 2,3,4,5-Tetrahydrodipicolinate + NADP+ + H2O <=> (2S,4S)-4-Hydroxy-2,3,4,5-tetrahydrodipicolinate + NADPH + H+ (R04199, EC 1.17.1.8). Catalysed by 4-hydroxy-tetrahydrodipicolinate reductase: FOB82_11175.
(5) 2,3,4,5-Tetrahydrodipicolinate <=> N-Succinyl-2-L-amino-6-oxoheptanedioate. Succinyl-CoA + 2,3,4,5-Tetrahydrodipicolinate + H2O <=> CoA + N-Succinyl-2-L-amino-6-oxoheptanedioate (R04365, EC 2.3.1.117). Catalysed by 2,3,4,5-tetrahydropyridine-2,6-dicarboxylate N-succinyltransferase: dapD (FOB82_09330), FOB82_09340.
(6) N-Succinyl-2-L-amino-6-oxoheptanedioate <=> N-Succinyl-LL-2,6-diaminoheptanedioate. N-Succinyl-LL-2,6-diaminoheptanedioate + 2-Oxoglutarate <=> N-Succinyl-2-L-amino-6-oxoheptanedioate + L-Glutamate (R04475, EC 2.6.1.17). Catalysed by acetylornithine/N-succinyldiaminopimelate aminotransferase: FOB82_00050; N-succinyldiaminopimelate aminotransferase: FOB82_03335.
(7) N-Succinyl-LL-2,6-diaminoheptanedioate <=> LL-2,6-Diaminoheptanedioate. N-Succinyl-LL-2,6-diaminoheptanedioate + H2O <=> Succinate + LL-2,6-Diaminoheptanedioate (R02734, EC 3.5.1.18). Catalysed by succinyl-diaminopimelate desuccinylase: FOB82_09350.
(8) LL-2,6-Diaminoheptanedioate <=> meso-2,6-Diaminoheptanedioate (R02735, EC 5.1.1.7). Catalysed by diaminopimelate epimerase: FOB82_11310.
(9) meso-2,6-Diaminoheptanedioate <=> L-Lysine. meso-2,6-Diaminoheptanedioate <=> L-Lysine + CO2 (R00451, EC 4.1.1.20). Catalysed by diaminopimelate decarboxylase: lysA (FOB82_09670).

Methionine biosynthesis, aspartate => homoserine => methionine (module M00017, complete in this genome)
(1) L-Aspartate <=> 4-Phospho-L-aspartate. Reaction R00480 (FOB82_06445), as in step 1 of module M00016.
(2) 4-Phospho-L-aspartate <=> L-Aspartate 4-semialdehyde. Reaction R02291 (FOB82_06450), as in step 2 of module M00016.
(3) L-Aspartate 4-semialdehyde <=> L-Homoserine. L-Homoserine + NAD+ <=> L-Aspartate 4-semialdehyde + NADH + H+ (R01773, EC 1.1.1.3). Catalysed by homoserine dehydrogenase: FOB82_09675. Alternatively: L-Homoserine + NADP+ <=> L-Aspartate 4-semialdehyde + NADPH + H+ (R01775, EC 1.1.1.3). Catalysed by homoserine dehydrogenase: FOB82_09675.
(4) L-Homoserine <=> O-Succinyl-L-homoserine. Succinyl-CoA + L-Homoserine <=> CoA + O-Succinyl-L-homoserine (R01777, EC 2.3.1.46). Catalysed by homoserine O-acetyltransferase/O-succinyltransferase: FOB82_07740.
(5) O-Succinyl-L-homoserine <=> L-Cystathionine. O-Succinyl-L-homoserine + L-Cysteine <=> L-Cystathionine + Succinate (R03260, EC 2.5.1.48). Catalysed by cystathionine gamma-synthase: FOB82_05645.
(6) From the product of step 3: L-Homoserine <=> O-Phospho-L-homoserine. ATP + L-Homoserine <=> ADP + O-Phospho-L-homoserine (R01771, EC 2.7.1.39). Catalysed by homoserine kinase: FOB82_09680.
(7) O-Phospho-L-homoserine <=> L-Cystathionine. Reaction R13363.
(8) L-Cystathionine <=> L-Homocysteine. L-Cystathionine + H2O <=> L-Homocysteine + Ammonia + Pyruvate (R01286, EC 4.4.1.13). Catalysed by cysteine-S-conjugate beta-lyase: FOB82_01530.
(9) L-Homocysteine <=> L-Methionine. 5-Methyltetrahydrofolate + L-Homocysteine <=> Tetrahydrofolate + L-Methionine (R00946, EC 2.1.1.13). Catalysed by 5-methyltetrahydrofolate--homocysteine methyltransferase: metH (FOB82_12345).

Heme biosynthesis, bacteria, glutamyl-tRNA => coproporphyrin III => heme (module M00926, complete in this genome)
(1) L-Glutamyl-tRNA(Glu) <=> (S)-4-Amino-5-oxopentanoate. L-Glutamyl-tRNA(Glu) + NADPH + H+ <=> (S)-4-Amino-5-oxopentanoate + tRNA(Glu) + NADP+ (R04109, EC 1.2.1.70). Catalysed by glutamyl-tRNA reductase: FOB82_06930.
(2) (S)-4-Amino-5-oxopentanoate <=> 5-Aminolevulinate. 5-Aminolevulinate <=> (S)-4-Amino-5-oxopentanoate (R02272, EC 5.4.3.8). Catalysed by glutamate-1-semialdehyde 2,1-aminomutase: hemL (FOB82_06965).
(3) 5-Aminolevulinate <=> Porphobilinogen. 2 5-Aminolevulinate <=> Porphobilinogen + 2 H2O (R00036, EC 4.2.1.24). Catalysed by porphobilinogen synthase: hemB (FOB82_06945).
(4) Porphobilinogen <=> Hydroxymethylbilane. 4 Porphobilinogen + H2O <=> Hydroxymethylbilane + 4 Ammonia (R00084, EC 2.5.1.61). Catalysed by hydroxymethylbilane synthase: hemC (FOB82_06935).
(5) Hydroxymethylbilane <=> Uroporphyrinogen III. Hydroxymethylbilane <=> Uroporphyrinogen III + H2O (R03165, EC 4.2.1.75). Catalysed by uroporphyrinogen III methyltransferase / synthase: FOB82_06940.
(6) Uroporphyrinogen III <=> Coproporphyrinogen III. Uroporphyrinogen III <=> Coproporphyrinogen III + 4 CO2 (R03197, EC 4.1.1.37). Catalysed by uroporphyrinogen decarboxylase: hemE (FOB82_11600).
(7) Coproporphyrinogen III <=> Coproporphyrin III. Coproporphyrinogen III + 3 Oxygen <=> Coproporphyrin III + 3 Hydrogen peroxide (R04178, EC 1.3.3.15). Catalysed by protoporphyrinogen/coproporphyrinogen III oxidase: hemG (FOB82_11605).
